Phospholipid Biosynthesis CL(16:0/18:1(9Z)/18:1(9Z)/16:1(9Z)) (SMP0001385, PW001369)

Organism: Escherichia coli
Category: Metabolite Pathway / Metabolic

Summary:
Phospholipids are membrane components in E. coli. The major phospholipids of E. coli are phosphatidylethanolamine, phosphatidylglycerol, and cardiolipin. All phospholipids contain sn-glycerol-3-phosphate esterified with fatty acids at the sn-1 and sn-2 positions. The reaction starts from a glycerone phosphate (dihydroxyacetone phosphate) produced in glycolysis. The glycerone phosphate is transformed into an sn-glycerol 3-phosphate (glycerol 3 phosphate) by NADPH-driven glycerol-3-phosphate dehydrogenase. sn-Glycerol 3-phosphate is transformed to a 1-acyl-sn-glycerol 3-phosphate (lysophosphatidic acid). This can be achieved by an sn-glycerol-3-phosphate acyltransferase that interacts either with a long-chain acyl-CoA or with an acyl-[acp]. The 1-acyl-sn-glycerol 3-phosphate is transformed into a 1,2-diacyl-sn-glycerol 3-phosphate (phosphatidic acid) through a 1-acylglycerol-3-phosphate O-acyltransferase. This compound is then converted into a CPD-diacylglycerol through a CTP phosphatidate cytididyltransferase. CPD-diacylglycerol can be transformed either into an L-1-phosphatidylserine or an L-1-phosphatidylglycerol-phosphate through a phosphatidylserine synthase or a phosphatidylglycerophosphate synthase, respectively. The L-1-phosphatidylserine transforms into L-1-phosphatidylethanolamine through a phosphatidylserine decarboxylase. On the other hand, L-1-phosphatidylglycerol-phosphate gets transformed into an L-1-phosphatidyl-glycerol through a phosphatidylglycerophosphatase. These 2 products combine to produce a cardiolipin and an ethanolamine. The L-1 phosphatidyl-glycerol can also interact with cardiolipin synthase resulting in a glycerol and a cardiolipin.

Reactions and transport:
1. Dihydroxyacetone phosphate + Hydrogen Ion + NADPH => NADP + Glycerol 3-phosphate; catalyst: glycerol-3-phosphate dehydrogenase (aerobic) (gpsA); EC 1.1.1.94
2. Acyl carrier protein (acpP) + Glycerol 3-phosphate => Acyl carrier protein (acpP) + LPA(18:1(9Z)/0:0); catalyst: Glycerol-3-phosphate acyltransferase (plsB)
3. LPA(18:1(9Z)/0:0) + Stearoyl-CoA => Coenzyme A + DG(19:1(9Z)/18:1(9Z)/0:0); catalyst: 1-acyl-sn-glycerol-3-phosphate acyltransferase (plsC)
4. Cytidine triphosphate + Hydrogen Ion + DG(19:1(9Z)/18:1(9Z)/0:0) => CDP-DG(19:1(9Z)/18:1(9Z)) + Pyrophosphate; catalyst: Phosphatidate cytidylyltransferase (cdsA)
5. CDP-DG(19:1(9Z)/18:1(9Z)) + Glycerol 3-phosphate => Cytidine monophosphate + Hydrogen Ion + PGP(18:1(9Z)/18:1(9Z)); catalyst: CDP-diacylglycerol--glycerol-3-phosphate 3-phosphatidyltransferase (pgsA)
6. CDP-DG(19:1(9Z)/18:1(9Z)) + L-Serine => Cytidine monophosphate + Hydrogen Ion + PS(19:iso/18:1(9Z)); catalyst: CDP-diacylglycerol--serine O-phosphatidyltransferase (pssA)
7. Acyl carrier protein (acpP) + LPA(18:1(9Z)/0:0) => Acyl carrier protein (acpP) + DG(19:1(9Z)/18:1(9Z)/0:0); catalyst: 1-acyl-sn-glycerol-3-phosphate acyltransferase (plsC)
8. Octadecenoyl-CoA (N-C18:1CoA) + Glycerol 3-phosphate => Coenzyme A + LPA(18:1(9Z)/0:0); catalyst: Glycerol-3-phosphate acyltransferase (plsB)
9. PGP(16:0/16:1(9Z)) + Water => PG(16:0/16:1(9Z)) + Phosphate; catalyst: phosphatidylglycerophosphatase (pgpB, pgpA)
10. Hydrogen Ion + PS(18:1(9Z)/18:1(9Z)) => Carbon dioxide + PE(18:1(9Z)/18:1(9Z)); catalyst: Phosphatidylserine decarboxylase proenzyme (psd)
11. PG(16:0/16:1(9Z)) + PE(18:1(9Z)/18:1(9Z)) => Ethanolamine + CL(16:0/18:1(9Z)/18:1(9Z)/16:1(9Z)); catalyst: cardiolipin synthase c (clsC)

Linked pathways:
glycolysis and pyruvate dehydrogenase (SMP00807)

Proteins:
1-acyl-sn-glycerol-3-phosphate acyltransferase (plsC, P26647); Glycerol-3-phosphate dehydrogenase [NAD(P)+] (gpsA, P0A6S7); Phosphatidylglycerophosphatase A (pgpA, P18200); CDP-diacylglycerol--serine O-phosphatidyltransferase (pssA, P23830); Acyl carrier protein (acpP, P0A6A8); Glycerol-3-phosphate acyltransferase (plsB, P0A7A7); CDP-diacylglycerol--glycerol-3-phosphate 3-phosphatidyltransferase (pgsA, P0ABF8); cardiolipin synthase c (clsC, P75919); Phosphatidate cytidylyltransferase (cdsA, P0ABG1); Phosphatidylserine decarboxylase proenzyme (psd, P0A8K1); Phosphatidylglycerophosphatase B (pgpB, P0A924)

Metabolites:
CDP-DG(19:1(9Z)/18:1(9Z)); CL(16:0/18:1(9Z)/18:1(9Z)/16:1(9Z)); Carbon dioxide; Coenzyme A; Cytidine monophosphate; Cytidine triphosphate; DG(19:1(9Z)/18:1(9Z)/0:0); Dihydroxyacetone phosphate; Ethanolamine; Glycerol 3-phosphate; Hydrogen Ion; L-Serine; LPA(18:1(9Z)/0:0); NADP; NADPH; Octadecenoyl-CoA (N-C18:1CoA); PE(18:1(9Z)/18:1(9Z)); PG(16:0/16:1(9Z)); PGP(16:0/16:1(9Z)); PGP(18:1(9Z)/18:1(9Z)); PS(18:1(9Z)/18:1(9Z)); PS(19:iso/18:1(9Z)); Phosphate; Pyrophosphate; Stearoyl-CoA; Water

References:
PMID 26443744, PMID 8041620, PMID 9278503, PMID 16738553, PMID 10074094, PMID 6251087, PMID 6997313, PMID 1557036, PMID 2995358, PMID 2002065, PMID 9205837, PMID 3042771, PMID 7610040, PMID 3003065, PMID 8195097, PMID 9097040, PMID 2846511, PMID 8940025